SRR9206167.asm1 (Gibbons-Lab/2021_microbiome_course_data): Amino Acid Metabolism
Organism: an organism or community that the file does not name
30 reactions and 20 genes.
The model file names no subsystems; reactions are grouped by the subsystem or pathway that their identifiers have in BiGG, VMH, KEGG or MetaCyc, so a group may be only a fragment of its pathway.

reaction | equation | compartment | EC | gene rule | PMID
2-Acetolactate methylmutase | (S)-2-Acetolactate -> 2-Oxo-3-hydroxyisovalerate | cytosol | - | k141_55_28 | -
(R)-2,3-Dihydroxy-3-methylbutanoate:NADP+ oxidoreductase | (R)-2,3-Dihydroxy-3-methylbutanoate + NADP+ <-> 2-Oxo-3-hydroxyisovalerate + H+ + NADPH | cytosol | - | k141_55_28 | -
2 methylbutanal dehydrogenase acid forming | 2 methylbutyraldehyde + H2O + NAD+ <-> 2 methyl butanoic acid + 2 H+ + NADH | cytosol | - | - | -
Acetolactate synthase | (S)-2-Acetolactate + Thiamine diphosphate <-> Hydroxy ethyl Thiamin diphosphate + Pyruvate | cytosol | 2.2.1.6 | k141_55_30 | -
O3-Acetyl-L-serine acetate-lyase (adding hydrogen sulfide) | O-Acetyl-L-serine + Reduced thioredoxin + Thiosulfate -> Acetate + L-Cysteine + Sulfite + Oxidized thioredoxin + H+ | cytosol | - | k141_2_43 | -
L-alanine dehydrogenase | L-Alanine + H2O + NAD+ -> H+ + NADH + Ammonium + Pyruvate | cytosol | 1.4.1.1 | k141_17_60 | -
Aspartate-semialdehyde dehydrogenase | 4-Phospho-L-aspartate + NADPH + H+ <-> L-Aspartate 4-semialdehyde + NADP+ + Phosphate | cytosol | - | k141_28_95 | -
Carboxyspermidine dehydrogenase | L-Aspartate 4-semialdehyde + H+ + NADPH + Putrescine -> Carboxyspermidine + H2O + NADP+ | cytosol | 1.5.1.43 | k141_36_8 | -
Carboxynorspermidine decarboxylase | Carboxyspermidine + H+ -> CO2 + Spermidine | cytosol | 4.1.1.96 | k141_36_10 | -
Carbamoyl-phosphate synthase (glutamine-hydrolysing) | 2 ATP + L-Glutamine + H2O + Bicarbonate -> 2 ADP + Carbamoyl phosphate + L-Glutamate + 2 H+ + Phosphate | cytosol | - | k141_14_43 and k141_14_44 | -
Chorismate synthase | 5-O-(1-Carboxyvinyl)-3-phosphoshikimate -> Chorismate + Phosphate | cytosol | - | k141_7_17 | -
Homocitrate synthase | Acetyl-CoA + 2-Oxoglutarate + H2O + 2 H+ -> CoA + 2 Hydroxybutane 1 2 4 tricarboxylate C7H7O7 | cytosol | - | k141_55_38 | -
Homoserine kinase | ATP + L-Homoserine -> ADP + O-Phospho-L-homoserine + H+ | cytosol | - | k141_55_32 | -
3-isopropylmalate dehydrogenase | 3-Carboxy-2-hydroxy-4-methylpentanoate + NAD+ -> (2S)-2-isopropyl-3-oxosuccinate + H+ + NADH | cytosol | - | k141_55_34 | -
(2S)-2-isopropyl-3-oxosuccinate decarboxylation (spontaneous) | (2S)-2-isopropyl-3-oxosuccinate + H+ -> 4-Methyl-2-oxopentanoate + CO2 | cytosol | - | - | -
L-Aspartate 2-oxoglutarate aminotransferase | L-Arogenate + Oxaloacetate <-> L-Aspartate + Prephenate + H+ | cytosol | - | k141_42_30 | -
Argininosuccinate synthase, reversible | L-Aspartate + ATP + L-Citrulline -> AMP + N(omega)-(L-Arginino)succinate + Diphosphate + H+ | cytosol | - | k141_46_45 | -
L-Histidinol NAD oxidoreductase | L-Histidinol + NAD+ -> H+ + L-Histidinal + NADH | cytosol | - | k141_42_29 | -
L-Histidinal NAD oxidoreductase | H2O + L-Histidinal + NAD+ -> 2 H+ + L-Histidine + NADH | cytosol | - | k141_42_29 | -
Ornithine cyclodeaminase | Ornithine -> Ammonium + L-Proline | cytosol | - | k141_46_36 | -
Phosphoribosyl-ATP pyrophosphatase | H2O + 1-(5-Phosphoribosyl)-ATP -> Diphosphate + 1-(5-Phosphoribosyl)-AMP + H+ | cytosol | - | k141_42_35 | -
2 oxobutanoyl coa phosphotransacetylation | 2-Methylbutanoyl-CoA + Phosphate -> 2 methylbutanoyl p + CoA | cytosol | - | - | -
2 methylbutanoyl p acyl kinase | 2 methylbutanoyl p + ADP -> 2 methyl butanoic acid + ATP | cytosol | - | k141_7_61 | -
Isovaleryl coa phosphotransacetylation | Isovaleryl-CoA + Phosphate -> CoA + Isovaleryl phosphate | cytosol | - | - | -
Isovaleryl p acyl kinase | ADP + Isovaleryl phosphate -> 3 methylbutanoic acid + ATP | cytosol | - | k141_7_61 | -
Isobutyryl phosphotransacetylase | Isobutyryl-CoA + Phosphate -> CoA + Isobutyryl phosphate | cytosol | - | - | -
Isobutyryl p acyl kinase | ADP + Isobutyryl phosphate -> 2 methylpropanoic acid + ATP | cytosol | - | k141_7_61 | -
2 methylpropanoic acid transport H symport | 2 methylpropanoic acid [cytosol] + H+ [cytosol] <-> 2 methylpropanoic acid [extracellular space] + H+ [extracellular space] | several | - | - | -
Phospho-threonine phosphatase | H2O + L-Threonine O-3-phosphate <-> Phosphate + L-Threonine | cytosol | - | - | -
Shikimate kinase | ATP + Shikimate -> ADP + Shikimate 5-phosphate + H+ | cytosol | - | k141_42_174 | -

Genes: k141_55_28, k141_7_61, k141_55_30, k141_2_43, k141_17_60, k141_46_45, k141_28_95, k141_14_43, k141_14_44, k141_7_17, k141_36_10, k141_36_8, k141_55_38, k141_55_32, k141_55_34, k141_42_30, k141_42_29, k141_46_36, k141_42_35, k141_42_174